Pathway: Sphingolipid metabolism - Burkholderia pseudomallei MSHR146
KEGG pathway bpsu00600
Organism: Burkholderia pseudomallei MSHR146 (Prokaryotes > Bacteria > Betaproteobacteria > Burkholderia)
Derived from the reference map by orthology, which does not show that the pathway is active here.
Class: Metabolism > Lipid metabolism

Reactions:
- N-Acylsphingosine => Glucosylceramide. UDP-glucose + N-Acylsphingosine <=> UDP + Glucosylceramide (R01497, EC 2.4.1.80). Catalysed by ceramide glucosyltransferase: BBN_1039, BBN_3258.
- Sphingosine 1-phosphate => Ethanolamine phosphate. Sphingosine 1-phosphate <=> Ethanolamine phosphate + Hexadecenal (R06516, EC 4.1.2.27). Catalysed by sphinganine-1-phosphate aldolase: BBN_5500, BBN_5496.
- Sphinganine 1-phosphate => Ethanolamine phosphate. Sphinganine 1-phosphate <=> Ethanolamine phosphate + Hexadecanal (R02464, EC 4.1.2.27). Catalysed by sphinganine-1-phosphate aldolase: BBN_5500, BBN_5496.
- Digalactosylceramide => Galactosylceramide. Digalactosylceramide + H2O <=> Galactosylceramide + D-Galactose (R04019, EC 3.2.1.22). Catalysed by alpha-galactosidase: BBN_5554.
- Gangliotriaosylceramide-II3 sulfate => Lactosylceramide sulfate. Gangliotriaosylceramide-II3 sulfate + H2O <=> Lactosylceramide sulfate + N-Acetyl-D-galactosamine (R12963, EC 3.2.1.52). Catalysed by hexosaminidase: chb (BBN_3030).
- Globoside => alpha-D-Galactosyl-(1->4)-beta-D-galactosyl-(1->4)-beta-D-glucosyl-(1<->1)-ceramide. alpha-D-Galactosyl-(1->4)-beta-D-galactosyl-(1->4)-beta-D-glucosyl-(1<->1)-ceramide + N-Acetyl-D-galactosamine <=> Globoside + H2O (R04184, EC 3.2.1.52). Catalysed by hexosaminidase: chb.
- alpha-D-Galactosyl-(1->4)-beta-D-galactosyl-(1->4)-beta-D-glucosyl-(1<->1)-ceramide => Lactosylceramide. alpha-D-Galactosyl-(1->4)-beta-D-galactosyl-(1->4)-beta-D-glucosyl-(1<->1)-ceramide + H2O <=> D-Galactose + Lactosylceramide (R03618, EC 3.2.1.22). Catalysed by alpha-galactosidase: BBN_5554.
- N-Acetyl-D-galactosaminyl-(N-acetylneuraminyl)-D-galactosyl-D-glucosylceramide => GM3. N-Acetyl-D-galactosaminyl-(N-acetylneuraminyl)-D-galactosyl-D-glucosylceramide + H2O <=> GM3 + N-Acetyl-D-galactosamine (R04586, EC 3.2.1.52). Catalysed by hexosaminidase: chb.
- GA2 => Lactosylceramide. GA2 + H2O <=> Lactosylceramide + N-Acetyl-D-galactosamine (R03492, EC 3.2.1.52). Catalysed by hexosaminidase: chb.
